Exchange and demand reactions in Kineococcus radiotolerans SRS30216 = ATCC BAA-149
Subsystem of Kineococcus radiotolerans SRS30216 (ModelSEED/ProjectNotebooks), a genome-scale metabolic model of Kineococcus radiotolerans SRS30216 = ATCC BAA-149. It holds 62 reactions.

Boundary reactions, extracellular space, both ways: NH3; Amylotriose; Glycerol; Ni2+; L-methionine R-oxide; Maltohexaose; Sulfate; CO2; butanesulfonate; Maltose; Molybdate; BET; BIOT; Thyminose; Hg2+; Uracil; L-Isoleucine; K+; L-Leucine; Phosphate; (S)(+)-Allantoin_C4H6N4O3; Nitrite; D-Ribose; O2; L-Methionine S-oxide; L-Methionine; Urea; L-Proline; Nitrate; ethanesulfonate; Glycine; Thiamin; Cl-; L-Cysteate; fe3; Cytosine; MOPS; Formate; H2O; Taurine; Zn2+; Cu2+; L-Valine; Mg; Co2+; Cd2+; Isethionate; D-Fructose; methanesulfonate; Pb; ocdca; Choline; Ca2+; HYXN; Sulfoacetate; Fe2+; Xylose; H+; Mn2+; D-Methionine; hexanesulfonate.

Boundary reactions, cytosol, both ways: Biomass.